Reactions with no subsystem in Saccharomyces cerevisiae (part 2 of 2)
Subsystem of Saccharomyces cerevisiae--839.6428285154577-971.6627611556756 (SandraCastilloPriego/CarveFungi), a genome-scale metabolic model of Saccharomyces cerevisiae. It holds 330 reactions and 121 genes.

161. (2.3.1.-) 0 0 0 0 0 1 1 1 1 1 0 0 0 0 0 0 0 0 0 0
   2-monolysocardiolipin + acyl-CoA -> cardiolipin(2-) + coenzyme A(4-)  (mitochondrion)

162. CoA nucleotidohydrolase (3.6.1.-)_0_0_0_0_0_1_1_1_1_1_0_0_0_0_0_0_0_0_0_0
   coenzyme A(4-) + water -> D-pantetheine 4'-phosphate(2-) + adenosine 3',5'-bismonophosphate(4-) + 2 H+  (mitochondrion)

163. sterol estarase (3.1.1.13)
   episterol ester + water -> 9xi-episterol + fatty acid  (cytosol)
   Genes: NP_013015.1

164. sterol estarase (3.1.1.13)
   episterol ester + water -> 9xi-episterol + fatty acid  (lipid particle)

165. sterol estarase (3.1.1.13)
   ergosterol ester + water -> ergosterol + fatty acid  (cytosol)
   Genes: NP_013015.1

166. UDP-glucose:ergosterol glucosyltransferase, EC 2.4.1.173
   ergosterol + UDP-D-glucose(2-) -> ergosteryl 3-beta-D-glucoside + H+ + UDP(3-)  (cytosol)

167. sterol estarase (3.1.1.13)
   ergosteryl ester + water -> ergosterol + fatty acid  (lipid particle)

168. sterol estarase (3.1.1.13)
   fecosterol ester + water -> fatty acid + fecosterol  (cytosol)
   Genes: NP_013015.1

169. sterol estarase (3.1.1.13)
   fecosterol ester + water -> fatty acid + fecosterol  (lipid particle)

170. sterol estarase (3.1.1.13)
   water + lanosterol ester -> fatty acid + lanosterol  (cytosol)
   Genes: NP_013015.1

171. sterol estarase (3.1.1.13)
   water + lanosteryl ester -> fatty acid + lanosterol  (lipid particle)

172. sterol estarase (3.1.1.13)
   water + zymosterol ester -> fatty acid + zymosterol  (cytosol)
   Genes: NP_013015.1

173. sterol estarase (3.1.1.13)
   water + zymosterol ester -> fatty acid + zymosterol  (lipid particle)

174. phosphatidylcholine acylhydrolase (3.1.1.4|3.1.1.5), EC 3.1.1.32
   2 water + 1,2-diacyl-sn-glycero-3-phosphocholine -> 2 fatty acid + sn-glycero-3-phosphocholine + H+  (cytosol)
   Genes: NP_013015.1 or NP_013652.1

175. phosphatidylcholine acylhydrolase (3.1.1.4|3.1.1.5), EC 3.1.1.32
   2 water + 1,2-diacyl-sn-glycero-3-phosphocholine -> 2 fatty acid + sn-glycero-3-phosphocholine + H+  (endoplasmic reticulum)

176. acyl-CoA hydrolase (3.1.2.2|3.1.2.20)
   pentanoyl-CoA(4-) + water -> pentanoate + coenzyme A(4-) + H+  (cytosol)

177. acyl-CoA hydrolase (3.1.2.2|3.1.2.20)
   pentanoyl-CoA(4-) + water -> pentanoate + coenzyme A(4-) + H+  (peroxisome)

178. medium-chain acyl-CoA ligase (6.2.1.1|6.2.1.2)
   ATP(4-) + coenzyme A(4-) + hexanoate -> AMP(2-) + hexanoyl-CoA(4-) + diphosphate(3-)  (peroxisome)

179. acyl-CoA hydrolase (3.1.2.2|3.1.2.20)
   water + hexanoyl-CoA(4-) -> coenzyme A(4-) + H+ + hexanoate  (peroxisome)

180. long-chain-fatty-acid:CoA ligase (AMP-forming) (6.2.1.3)
   ATP(4-) + coenzyme A(4-) + (3Z)-octenoate -> AMP(2-) + (3Z)-octenoyl-CoA + diphosphate(3-)  (peroxisome)

181. long-chain-fatty-acid:CoA ligase (AMP-forming) (6.2.1.3)
   ATP(4-) + coenzyme A(4-) + (9Z,12Z,15Z)-alpha-linolenate + 2 H+ -> AMP(2-) + (9Z,12Z,15Z)-alpha-linolenoyl-CoA + diphosphate(3-)  (peroxisome)

182. acyl-CoA hydrolase (3.1.2.2|3.1.2.20)
   water + (9Z,12Z,15Z)-alpha-linolenoyl-CoA -> coenzyme A(4-) + 3 H+ + (9Z,12Z,15Z)-alpha-linolenate  (peroxisome)

183. long-chain-fatty-acid:CoA ligase (AMP-forming) (6.2.1.3)
   ATP(4-) + coenzyme A(4-) + (9Z,12Z)-linoleate -> AMP(2-) + (9Z,12Z)-linoleoyl-CoA + diphosphate(3-)  (peroxisome)

184. acyl-CoA thioesterase (3.1.2.2|3.1.2.20)
   water + (9Z,12Z)-linoleoyl-CoA -> coenzyme A(4-) + H+ + (9Z,12Z)-linoleate  (peroxisome)

185. long-chain-fatty-acid:CoA ligase (AMP-forming) (6.2.1.3)
   ATP(4-) + coenzyme A(4-) + (9Z)-oleate -> AMP(2-) + (9Z)-oleoyl-CoA + diphosphate(3-) + H+  (peroxisome)

186. oleoyl-CoA hydrolase (3.1.2.2|3.1.2.20)
   water + (9Z)-oleoyl-CoA -> coenzyme A(4-) + (9Z)-oleate  (peroxisome)

187. long-chain-fatty-acid:CoA ligase (AMP-forming) (6.2.1.3)
   ATP(4-) + coenzyme A(4-) + decanoate -> AMP(2-) + decanoyl-CoA + diphosphate(3-)  (peroxisome)

188. acyl-CoA hydrolase (3.1.2.2|3.1.2.20)
   water + decanoyl-CoA -> coenzyme A(4-) + H+ + decanoate  (peroxisome)

189. long-chain-fatty-acid:CoA ligase (AMP-forming) (6.2.1.3)
   ATP(4-) + coenzyme A(4-) + undecanoate -> AMP(2-) + diphosphate(3-) + undecanoyl-CoA + 2 H+  (peroxisome)

190. acyl-CoA hydrolase (3.1.2.2|3.1.2.20)
   undecanoyl-CoA + water + H+ -> undecanoate + coenzyme A(4-)  (peroxisome)

191. long-chain-fatty-acid:CoA ligase (AMP-forming) (6.2.1.3)
   ATP(4-) + coenzyme A(4-) + dodecanoate -> AMP(2-) + dodecanoyl-CoA + diphosphate(3-)  (peroxisome)

192. acyl-CoA hydrolase (3.1.2.2|3.1.2.19|3.1.2.20)
   water + dodecanoyl-CoA -> coenzyme A(4-) + H+ + dodecanoate  (peroxisome)

193. long-chain-fatty-acid:CoA ligase (AMP-forming) (6.2.1.3)
   ATP(4-) + coenzyme A(4-) + tridecanoate -> AMP(2-) + diphosphate(3-) + tridecanoyl-CoA  (peroxisome)

194. acyl-CoA hydrolase (3.1.2.2|3.1.2.20)
   tridecanoyl-CoA + water -> tridecanoate + coenzyme A(4-) + H+  (peroxisome)

195. long-chain-fatty-acid:CoA ligase (AMP-forming) (6.2.1.3)
   ATP(4-) + coenzyme A(4-) + tetradecanoate -> AMP(2-) + diphosphate(3-) + myristoyl-CoA(4-)  (peroxisome)

196. long-chain fatty-acyl-CoA hydrolase (3.1.2.2|3.1.2.20)
   water + myristoyl-CoA(4-) -> coenzyme A(4-) + H+ + tetradecanoate  (peroxisome)

197. long-chain-fatty-acid:CoA ligase (AMP-forming) (6.2.1.3)
   ATP(4-) + coenzyme A(4-) + pentadecanoate -> AMP(2-) + diphosphate(3-) + pentadecanoyl-CoA  (peroxisome)

198. acyl-CoA hydrolase (3.1.2.2|3.1.2.20)
   pentadecanoyl-CoA + water -> pentadecanoate + coenzyme A(4-) + H+  (peroxisome)

199. long-chain-fatty-acid---CoA ligase (6.2.1.3)
   ATP(4-) + coenzyme A(4-) + palmitate -> AMP(2-) + palmitoyl-CoA(4-) + diphosphate(3-)  (peroxisome)

200. long-chain-fatty-acid---CoA ligase (6.2.1.3)
   ATP(4-) + coenzyme A(4-) + (9Z)-hexadecenoate -> AMP(2-) + (9Z)-palmitoleoyl-CoA + diphosphate(3-)  (peroxisome)

201. palmitoyl-CoA hydrolase (3.1.2.2|3.1.2.20)
   water + (9Z)-palmitoleoyl-CoA -> coenzyme A(4-) + H+ + (9Z)-hexadecenoate  (peroxisome)

202. long-chain-fatty-acid---CoA ligase (6.2.1.3)
   ATP(4-) + coenzyme A(4-) + H+ + stearate -> AMP(2-) + diphosphate(3-) + stearoyl-CoA(4-)  (peroxisome)

203. stearoyl-CoA hydrolase (3.1.2.2|3.1.2.20)
   water + stearoyl-CoA(4-) -> coenzyme A(4-) + 2 H+ + stearate  (peroxisome)

204. long-chain-fatty-acid---CoA ligase (6.2.1.3)
   ATP(4-) + behenate + coenzyme A(4-) -> AMP(2-) + behenoyl-CoA(4-) + diphosphate(3-)  (peroxisome)

205. long-chain-fatty-acid---CoA ligase (6.2.1.3)
   ATP(4-) + coenzyme A(4-) + heptanoate -> AMP(2-) + heptanoyl-CoA + diphosphate(3-)  (peroxisome)

206. acyl-CoA hydrolase (3.1.2.2|3.1.2.20)
   heptanoyl-CoA + water -> heptanoate + coenzyme A(4-) + H+  (peroxisome)

207. long-chain-fatty-acid---CoA ligase (6.2.1.3)
   ATP(4-) + coenzyme A(4-) + octanoate -> AMP(2-) + octanoyl-CoA(4-) + diphosphate(3-)  (peroxisome)

208. acyl-CoA hydrolase (3.1.2.2|3.1.2.20)
   water + octanoyl-CoA(4-) -> coenzyme A(4-) + H+ + octanoate  (peroxisome)

209. long-chain-fatty-acid---CoA ligase (6.2.1.3)
   ATP(4-) + coenzyme A(4-) + nooate -> AMP(2-) + nooyl-CoA + diphosphate(3-)  (peroxisome)

210. acyl-CoA hydrolase (3.1.2.2|3.1.2.20)
   nooyl-CoA + water -> nooate + coenzyme A(4-) + H+  (peroxisome)

211. (3.1.3.104)
   5-amino-6-(5-phosphoribitylamino)uracil(2-) + water -> 5-amino-6-(D-ribitylamino)uracil + hydrogenphosphate  (cytosol)

212. phosphatidylinositol 3.5-bisphosphate 5-phosphatase (3.1.3.-)
   water + 1-phosphatidyl-1D-myo-inositol 3,5-bisphosphate(5-) -> hydrogenphosphate + 1-phosphatidyl-1D-myo-inositol 3-phosphate(3-)  (cytosol)

213. 1-acyl-sn-glycerol 3-phosphate phosphohydrolase (3.1.3.2|3.1.3.106)
   1-acyl-sn-glycerol 3-phosphate + water -> 1-acylglycerol + hydrogenphosphate  (cytosol)
   Genes: NP_010260.1 or NP_012087.1 or NP_009650.1 or NP_009651.3 or NP_009434.1

214. (3.1.3.4)
   water + phosphatidate -> 1,2-diacyl-sn-glycerol + hydrogenphosphate  (cytosol)
   Genes: NP_013888.1

215. (3.1.3.4|3.1.3.-)
   sphingosine 1-phosphate(1-) + water -> sphingosine(1+) + hydrogenphosphate  (cytosol)
   Genes: NP_013888.1

216. uracil phosphoribosyltransferas (3.2.2.-), EC 2.4.2.9
   water + UMP(2-) -> aldehydo-D-ribose 5-phosphate(2-) + uracil  (cytosol)
   Genes: NP_011996.2

217. adenosine-3'.5'-bisphosphate 3'-phosphohydrolase (3.1.3.7)
   water + adenosine 3',5'-bismonophosphate(4-) -> AMP(2-) + hydrogenphosphate  (cytosol)
   Genes: NP_014577.1

218. (3.1.3.84)
   ADP ribose 1''-phosphate + water -> ADP-D-ribose(2-) + hydrogenphosphate  (cytosol)
   Genes: NP_009578.1

219. (3.6.1.13|3.6.1.21|3.6.1.53|3.6.1.-)
   ADP-D-ribose(2-) + water -> AMP(2-) + aldehydo-D-ribose 5-phosphate(2-) + 2 H+  (cytosol)

220. pseudouridine-5'-phosphate phosphohydrolase (3.1.3.96)
   pseudouridine 5'-phosphate(2-) + water -> pseudouridine + hydrogenphosphate  (cytosol)
   Genes: NP_012891.4

221. lysyl oxidase (3.5.1.98)
   N(6)-acetyl-L-lysine + water <-> acetate + L-lysinium  (nucleus)
   Genes: NP_015209.1 or NP_014377.1

222. (3.6.1.17|3.6.1.40.5)
   P(1),P(4)-bis(5'-adenosyl) tetraphosphate(4-) + water -> AMP(2-) + ATP(4-) + 2 H+  (cytosol)
   Genes: NP_010158.1

223. purine-nucleoside phosphorylase (2.4.2.1)
   5'-deoxyadenosine + ATP(4-) + water + H+ -> ADP(3-) + adenine + D-5-deoxyribose 1-phosphate  (cytosol)
   Genes: NP_013310.1

224. (5.3.1.23)
   D-5-deoxyribose 1-phosphate <-> D-5-deoxyribulose 1-phosphate  (cytosol)
   Genes: NP_015443.1

225. (4.1.2.62)
   D-5-deoxyribulose 1-phosphate <-> glycerone phosphate + acetaldehyde + 2 H+  (cytosol)

226. 6.3.4.-|6.3.4.16|6.3.4.10|6.3.4.11|6.3.4.15|6.3.4.9
   2 ATP(4-) + hydrogencarbonate + ammonium -> 2 ADP(3-) + carbamoyl phosphate(2-) + 2 H+ + hydrogenphosphate  (cytosol)

227. 5.1.1.-|5.1.1.11
   ATP(4-) + water + L-phenylalanine zwitterion -> AMP(2-) + D-phenylalanine + diphosphate(3-) + H+  (cytosol)

228. 6.3.1.-|6.3.1.1
   ATP(4-) + L-aspartate + ammonium -> AMP(2-) + diphosphate(3-) + H+ + L-asparagine zwitterion  (cytosol)

229. 5-Diphosphoinositol pentakisphosphate diphosphohydrolase(2.7.4.21|2.7.4.24|3.6.1.52|3.6.1.60)
   1D-myo-Inositol 1,3,4,5,6-pentakisphosphate + ATP(4-) -> myo-inositol hexakisphosphate(12-) + ADP(3-) + H+  (cytosol)
   Genes: NP_010300.3

230. (3.6.1.5|3.6.5.1|3.6.5.2|3.6.5.3|3.6.5.4|3.6.5.5|3.6.5.6)
   GTP(4-) + water -> GDP(3-) + H+ + hydrogenphosphate  (cytosol)
   Genes: NP_013100.1 or NP_015413.1

231. (3.6.1.52)
   water + 1,5-bis(diphospho)-1D-myo-inositol 2,3,4,6-tetrakisphosphate(13-) -> 2 H+ + hydrogenphosphate + 1-diphospho-1D-myo-inositol 2,3,4,5,6-pentakisphosphate(13-)  (cytosol)

232. Apyrase(3.6.1.5)
   GTP(4-) + 2 water -> GMP(2-) + 2 H+ + 2 hydrogenphosphate  (cytosol)

233. trans-cinnamate carboxy-lyase (4.1.1.102)
   trans-cinnamate(1-) + H+ -> vinylbenzene + carbon dioxide  (cytosol)
   Genes: NP_010828.1

234. (2R,3S)-3-isopropylmalate hydro-lyase (2-isopropylmaleate-forming) (4.2.1.33)
   2-isopropylmaleate(2-) + water <-> 3-carboxy-2-hydroxy-4-methylpentanoate  (cytosol)
   Genes: NP_011506.1

235. (7.2.2.19|7.1.2.2|7.1.2.1), EC 3.6.3.14
   ADP(3-) + 3 H+ + hydrogenphosphate -> ATP(4-) + water + 2 H+  (mitochondrion)

236. artificial
   4.9208 Chitin monomer -> chitin 1 g  (cytosol)

237. artificial
   0.954 dATP(4-) + 0.636 dCTP(4-) + 0.636 dGTP(4-) + 0.954 dTTP(4-) + water + 3.179 H+ -> DNA 1 g + 3.179 diphosphate(3-)  (cytosol)

238. artificial
   6.1736 (1->3)-beta-D-glucan -> (1->3)-beta-D-glucan 1 g  (cytosol)

239. artificial
   6.1736 Mannan -> Mannan  (cytosol)

240. artificial
   1.1252 Ala-tRNA(Ala) + 0.3941 Arg-tRNA(Arg) + 0.2494 Asn-tRNA(Asn) + 0.7296 Asp-tRNA(Asp) + 0.0162 Cys-tRNA(Cys) + 0.2585 Gln-tRNA(Gln) + 0.7402 Glu-tRNA(Glu) + 0.7122 Gly-tRNA(Gly) + 18.0785 GTP(4-) + 19.0785 water + 0.1626 His-tRNA(His) + 0.4726 Ile-tRNA(Ile) + 0.7269 Leu-tRNA(Leu) + 0.7019 Lys-tRNA(Lys) + 0.1243 Met-tRNA(Met) + 0.3284 Phe-tRNA(Phe) + 0.4039 Pro-tRNA(Pro) + 0.4547 Ser-tRNA(Ser) + 0.4694 Thr-tRNA(Thr) + 0.0697 Trp-tRNA(Trp) + 0.2502 Tyr-tRNA(Tyr) + 0.649 Val-tRNA(Val) -> 18.0785 GDP(3-) + 26.7439 H+ + 18.0785 hydrogenphosphate + protein + 1.1252 TRNA(Ala) + 0.3941 TRNA(Arg) + 0.2494 TRNA(Asn) + 0.7296 TRNA(Asp) + 0.0162 TRNA(Cys) + 0.2585 TRNA(Gln) + 0.7402 tRNA(Glu) + 0.7122 TRNA(Gly) + 0.1626 TRNA(His) + 0.4726 TRNA(Ile) + 0.7269 TRNA(Leu) + 0.7019 TRNA(Lys) + 0.1243 TRNA(Met) + 0.3284 TRNA(Phe) + 0.4039 TRNA(Pro) + 0.4547 TRNA(Ser) + 0.4694 TRNA(Thr) + 0.0697 TRNA(Trp) + 0.2502 TRNA(Tyr) + 0.649 TRNA(Val)  (cytosol)

241. artificial
   2.52112 ergosterol -> ergosterol 1 g  (endoplasmic reticulum)

242. artificial
   0.96 ergosterol 1 g + 0.04 zymosterol -> sterol  (endoplasmic reticulum)

243. artificial
   2.59985 zymosterol -> zymosterol  (endoplasmic reticulum)

244. artificial
   2.9211 alpha,alpha-trehalose -> Trehalose 1 g  (cytosol)

245. proton leakage
   H+ (hi_m) -> H+ (h_m)  (mitochondrion)

246. spontaneous
   3-carboxy-4-methyl-2-oxopentanoate + H+ -> 4-methyl-2-oxopentanoate + carbon dioxide  (cytosol)

247. 2.5.1.141
   2-trans,6-trans-farnesyl diphosphate(3-) + water + ferroheme b -> diphosphate(3-) + Fe(II)-heme o  (mitochondrion)
   Genes: NP_015153.1

248. 3.1.2.27|3.1.2.5
   (S)-3-hydroxy-3-methylglutaryl-CoA + water + H+ -> 3-hydroxy-3-methylglutarate + coenzyme A(4-)  (cytosol)

249. 1.8.3.-|1.8.3.1
   water + dioxygen + sulfite -> hydrogen peroxide + sulfate  (peroxisome)

250. 5.1.1.-|5.1.1.18
   L-serine zwitterion -> D-serine  (cytosol)

251. 4.3.1.-|4.3.1.18
   D-serine -> ammonium + pyruvate  (cytosol)
   Genes: NP_011319.2

252. 4.2.1.69
   Urea -> cyanamide + water  (cytosol)
   Genes: NP_014064.1 or NP_116594.1

253. 1.14.15.46|1.14.15.45
   2-hexaprenyl-6-methoxyphenol + dioxygen + NADPH(4-) + H+ -> 2-Hexaprenyl-6-methoxy-1,4-benzoquinone + NADP(3-) + water  (mitochondrion)

254. episteryl ester hydrolase (16:1), EC 3.1.1.13
   water + episterol ester -> H+ + (9Z)-hexadecenoate + 9xi-episterol  (cytosol)
   Genes: NP_013015.1

255. fecosterol ester hydrolase (16:1), EC 3.1.1.13
   water + fecosterol ester -> H+ + (9Z)-hexadecenoate + fecosterol  (cytosol)
   Genes: NP_013015.1

256. lanosterol ester hydrolase (16:1), EC 3.1.1.13
   water + lanosterol ester -> H+ + (9Z)-hexadecenoate + lanosterol  (cytosol)
   Genes: NP_013015.1

257. zymosterol ester hydrolase (16:1), EC 3.1.1.13
   water + zymosterol ester -> H+ + (9Z)-hexadecenoate + zymosterol  (cytosol)
   Genes: NP_013015.1

258. cholesterol ester hydrolase (16:1), EC 3.1.1.13
   water + cholesterol ester -> H+ + (9Z)-hexadecenoate + cholesterol  (cytosol)
   Genes: NP_013015.1

259. epysteryl ester SLIME rxn
   ergosterol ester -> 0.66111 ergosterol ester backbone + 0.28247 chain  (cytosol)

260. phosphatidyl-L-serine SLIME rxn
   3-sn-phosphatidyl-L-serine(1-) -> 0.73396 phosphatidyl-L-serine backbone + 0.51084 chain  (cytosol)

261. phosphatidylcholine (1-16:0, 2-16:1) [endoplasmic reticulum membrane] SLIME rxn
   1,2-diacyl-sn-glycero-3-phosphocholine -> 0.73204 phosphatidylcholine backbone + 0.51084 chain  (cytosol)

262. phosphatidylethanolamine (1-16:0, 2-16:1) [endoplasmic reticulum membrane] SLIME rxn
   phosphatidylethanolamine zwitterion -> 0.68995 phosphatidylethanolamine backbone + 0.51084 chain  (cytosol)

263. phosphatidylethanolamine (1-16:0, 2-16:1) [endoplasmic reticulum membrane] SLIME rxn
   triglyceride -> 0.80532 triglyceride backbone + 0.76727 chain  (cytosol)

264. (2.4.2.8|2.4.2.22)
   9H-xanthine + 5-O-phosphonato-alpha-D-ribofuranosyl diphosphate(5-) -> diphosphate(3-) + 5'-xanthylate(2-)  (cytosol)
   Genes: NP_010687.3 or NP_012667.1

265. cystathionine gamma-synthase (2.5.1.48)
   L-cysteine zwitterion + O-succinyl-L-homoserinate(1-) -> L-cystathionine dizwitterion + H+ + succinate(2-)  (cytosol)
   Genes: NP_013628.1 or NP_012664.1

266. diethyl-succinate esterase, c, EC 3.1.-.-
   2 ethanol + 2 H+ + succinate(2-) <-> diethyl succinate + 2 water  (cytosol)

267. monoethyl-succinate esterase, c, EC 3.1.-.-
   ethanol + H+ + succinate(2-) <-> monoethyl succinate + water  (cytosol)

268. (2E.6E)-farnesyl-diphosphate:isopentenyl-diphosphate farnesyltranstransferase (2.5.1.91), EC 2.5.1.87
   all-trans-nonaprenyl diphosphate + isopentenyl diphosphate -> all-trans-decaprenyl diphosphate + diphosphate(3-)  (mitochondrion)
   Genes: NP_010088.1

269. (2E.6E)-farnesyl-diphosphate:isopentenyl-diphosphate farnesyltranstransferase (2.5.1.91), EC 2.5.1.87
   all-trans-decaprenyl diphosphate + isopentenyl diphosphate -> diphosphate(3-) + di-trans,poly-cis-undecaprenyl diphosphate(3-)  (mitochondrion)
   Genes: NP_010088.1

270. (2E.6E)-farnesyl-diphosphate:isopentenyl-diphosphate farnesyltranstransferase (2.5.1.91), EC 2.5.1.87
   di-trans,poly-cis-undecaprenyl diphosphate(3-) + isopentenyl diphosphate -> all-trans-dodecaprenyl diphosphate(3-) + diphosphate(3-)  (mitochondrion)
   Genes: NP_010088.1

271. (2E.6E)-farnesyl-diphosphate:isopentenyl-diphosphate farnesyltranstransferase (2.5.1.91), EC 2.5.1.87
   all-trans-dodecaprenyl diphosphate(3-) + isopentenyl diphosphate -> tridecaprenyl diphosphate + diphosphate(3-)  (mitochondrion)
   Genes: NP_010088.1

272. (2E.6E)-farnesyl-diphosphate:isopentenyl-diphosphate farnesyltranstransferase (2.5.1.91), EC 2.5.1.87
   isopentenyl diphosphate + tridecaprenyl diphosphate -> tetradecaprenyl diphosphate + diphosphate(3-)  (mitochondrion)
   Genes: NP_010088.1

273. (2E.6E)-farnesyl-diphosphate:isopentenyl-diphosphate farnesyltranstransferase (2.5.1.91), EC 2.5.1.87
   isopentenyl diphosphate + tetradecaprenyl diphosphate -> pentadecaprenyl diphosphate + diphosphate(3-)  (mitochondrion)
   Genes: NP_010088.1

274. (2E.6E)-farnesyl-diphosphate:isopentenyl-diphosphate farnesyltranstransferase (2.5.1.91), EC 2.5.1.87
   isopentenyl diphosphate + pentadecaprenyl diphosphate -> hexadecaprenyl diphosphate + diphosphate(3-)  (mitochondrion)
   Genes: NP_010088.1

275. (2E.6E)-farnesyl-diphosphate:isopentenyl-diphosphate farnesyltranstransferase (2.5.1.91), EC 2.5.1.87
   hexadecaprenyl diphosphate + isopentenyl diphosphate -> heptadecaprenyl diphosphate + diphosphate(3-)  (mitochondrion)
   Genes: NP_010088.1

276. (2E.6E)-farnesyl-diphosphate:isopentenyl-diphosphate farnesyltranstransferase (2.5.1.91), EC 2.5.1.87
   heptadecaprenyl diphosphate + isopentenyl diphosphate -> octadecaprenyl diphosphate + diphosphate(3-)  (mitochondrion)
   Genes: NP_010088.1

277. (2E.6E)-farnesyl-diphosphate:isopentenyl-diphosphate farnesyltranstransferase (2.5.1.91), EC 2.5.1.87
   isopentenyl diphosphate + octadecaprenyl diphosphate -> nonadecaprenyl diphosphate + diphosphate(3-)  (mitochondrion)
   Genes: NP_010088.1

278. (2E.6E)-farnesyl-diphosphate:isopentenyl-diphosphate farnesyltranstransferase (2.5.1.91), EC 2.5.1.87
   isopentenyl diphosphate + nonadecaprenyl diphosphate -> icosaprenyl diphosphate + diphosphate(3-)  (mitochondrion)
   Genes: NP_010088.1

279. (2E.6E)-farnesyl-diphosphate:isopentenyl-diphosphate farnesyltranstransferase (2.5.1.91), EC 2.5.1.87
   icosaprenyl diphosphate + isopentenyl diphosphate -> henicosaprenyl diphosphate + diphosphate(3-)  (mitochondrion)
   Genes: NP_010088.1

280. (2E.6E)-farnesyl-diphosphate:isopentenyl-diphosphate farnesyltranstransferase (2.5.1.91), EC 2.5.1.87
   henicosaprenyl diphosphate + isopentenyl diphosphate -> docosaprenyl diphosphate + diphosphate(3-)  (mitochondrion)
   Genes: NP_010088.1

281. dATP:D-glucosamine 6-phosphotransferase (2.7.1.1)
   D-glucosamine(1+) + dATP(4-) -> dADP(3-) + alpha-D-glucosamine 6-phosphate + H+  (cytosol)
   Genes: NP_011261.1 or NP_010804.3 or NP_116711.3 or NP_009890.1

282. ITP:D-glucosamine 6-phosphotransferase (2.7.1.1)
   D-glucosamine(1+) + ITP(4-) -> alpha-D-glucosamine 6-phosphate + H+ + IDP(3-)  (cytosol)
   Genes: NP_011261.1 or NP_010804.3 or NP_116711.3 or NP_009890.1

283. ITP:D-mannose 6-phosphotransferase (2.7.1.1)
   ITP(4-) + D-mannose -> H+ + IDP(3-) + alpha-D-mannose 6-phosphate(2-)  (cytosol)
   Genes: NP_011261.1 or NP_010804.3 or NP_116711.3 or NP_009890.1

284. phosphatidyl-myo-inositol-4-phosphate 4-phosphohydrolase (3.1.3.-)
   water + 1-phosphatidyl-1D-myo-inositol 4-phosphate(3-) -> hydrogenphosphate + 1-phosphatidyl-1D-myo-inositol(1-)  (cytosol)

285. 1-phosphatidyl-1D-myo-inositol SLIME rxn
   1-phosphatidyl-1D-myo-inositol(1-) -> 0.80903 1-phosphatidyl-1D-myo-inositol backbone + 0.51084 chain  (cytosol)

286. inositol phosphorylceramide synthase (2.7.1.-)
   ceramide D (C26) + 1-phosphatidyl-1D-myo-inositol(1-) -> 1,2-diacyl-sn-glycerol + inositol phosphorylceramide, ceramide-4 (26C)  (cytosol)

287. Mannosyl phosphorylinositol ceramide synthase (2.4.1.-)
   inositol phosphorylceramide, ceramide-4 (26C) + GDP-alpha-D-mannose(2-) -> mannose-inositol phosphorylceramide, ceramide-4 (26C) + GDP(3-) + H+  (cytosol)

288. phospholipase C-type activity (3.1.4.3), EC 3.1.4.-
   water + mannose-inositol phosphorylceramide, ceramide-4 (26C) -> D-mannose inositol phosphate 1 + ceramide D (C26)  (cytosol)

289. mannosylinositol phosphorylceramide D (C26) SLIME rxn
   mannose-inositol phosphorylceramide, ceramide-4 (26C) -> 1.1325 mannosylinositol phosphorylceramide backbone + 0.68118 chain  (cytosol)

290. inositol-P-ceramide D (C26)  SLIME rxn
   inositol phosphorylceramide, ceramide-4 (26C) -> 0.97032 inositol-P-ceramide backbone + 0.68118 chain  (cytosol)

291. inositol phosphorylceramide synthase (2.7.1.-)_0_0_0_0_0_0_0_0_0_0_1_1_1_1_1_0_0_0_0_0_0_0_0_0_0
   ceramide A (C24) + 1-phosphatidyl-1D-myo-inositol(1-) -> inositol phosphorylceramide, ceramide-1 (24C) + 1,2-diacyl-sn-glycerol  (cytosol)

292. inositol-P-ceramide A (C24)  SLIME rxn_0_0_0_0_0_0_0_0_0_0_1_1_1_1_1_0_0_0_0_0_0_0_0_0_0
   inositol phosphorylceramide, ceramide-1 (24C) -> 0.89426 inositol-P-ceramide backbone + 0.65312 chain  (cytosol)

293. Alpha-glucosidase, EC 3.2.1.20
   maltotriose + water -> maltose + alpha-D-glucose  (cytosol)
   Genes: NP_014485.1 or NP_011808.3 or NP_009858.3 or NP_011803.3 or NP_012319.1 or NP_012314.1 or NP_012096.1

294. (3.2.1.21)
   water + maltose -> 2 alpha-D-glucose  (cytosol)
   Genes: NP_012528.1

295. sucrose glucohydrolase (3.2.1.20|3.2.1.26|3.2.1.48|3.2.1.10)
   sucrose + water -> D-fructose + alpha-D-glucose  (cytosol)
   Genes: NP_014485.1 or NP_011808.3 or NP_009858.3 or NP_011803.3 or NP_012319.1 or NP_012314.1 or NP_012096.1 or NP_012104.1

296. dATP:D-fructose 6-phosphotransferase (2.7.1.1)
   dATP(4-) + D-fructose -> dADP(3-) + beta-D-fructofuranose 6-phosphate(2-) + H+  (cytosol)
   Genes: NP_011261.1 or NP_010804.3 or NP_116711.3 or NP_009890.1

297. ITP:D-fructose 6-phosphotransferase (2.7.1.1)
   D-fructose + ITP(4-) -> beta-D-fructofuranose 6-phosphate(2-) + H+ + IDP(3-)  (cytosol)
   Genes: NP_011261.1 or NP_010804.3 or NP_116711.3 or NP_009890.1

298. sucrose glucohydrolase (3.2.1.20|3.2.1.26|3.2.1.48|3.2.1.10)
   sucrose + water -> D-fructose + alpha-D-glucose  (extracellular)

299. cellobiose glucosidase (3.2.1.21)
   cellobiose + water -> 2 alpha-D-glucose  (cytosol)
   Genes: NP_012528.1

300. Acetamide amidohydrolase (3.5.1.4)
   acetamide + water -> acetate + ammonium  (cytosol)
   Genes: NP_013521.3 or NP_010528.3

301. 4.3.1.-|4.3.1.16
   (3S)-3-hydroxy-L-aspartate -> ammonium + oxaloacetate(2-)  (cytosol)

302. 2.5.1.18
   1-chloro-2,4-dinitrobenzene + reduced glutathione -> 2,4-dinitrophenyl-S-glutathione + chloride + 2 H+  (cytosol)
   Genes: NP_014170.1

303. 1.8.5.-|1.8.5.7
   2-(glutathione-S-yl)-hydroquinone + reduced glutathione + H+ -> oxidized glutathione + hydroquinone  (cytosol)
   Genes: NP_011670.3 or NP_013977.1 or NP_013002.3 or NP_011343.1

304. 3.5.1.-|3.5.1.3
   2-oxoglutaramate + water -> 2-oxoglutarate + ammonium  (cytosol)

305. 3.5.1.-|3.5.1.3
   2-oxosuccinamate + water -> ammonium + oxaloacetate(2-)  (cytosol)

306. 3.5.1.-|3.5.1.6
   3-(carbamoylamino)propanoate + 2 H+ + water -> beta-alanine zwitterion + carbon dioxide + ammonium  (cytosol)
   Genes: NP_012409.1

307. 2.1.1.14
   5-methyltetrahydropteroyltri-L-glutamate(4-) + L-homocysteine zwitterion -> L-methionine zwitterion + tetrahydropteroyltri-L-glutamate(4-)  (cytosol)
   Genes: NP_011015.3

308. 5.3.1.-|5.3.1.26
   aldehydo-D-galactose 6-phosphate -> D-tagatofuranose 6-bisphosphate  (cytosol)

309. 1.1.1.300
   all-trans-retinol + NADP(3-) -> All-trans-Retinal + H+ + NADPH(4-)  (peroxisome)

310. 5.3.1.-|5.3.1.13
   D-arabinose 5-phosphate -> D-ribulose 5-phosphate  (cytosol)

311. 5.1.1.-|5.1.1.4
   L-proline zwitterion -> D-proline  (cytosol)

312. ethyl-(2S)-lactate esterase, c, EC 3.1.-.-
   (S)-lactate + ethanol + H+ <-> ethyl (2S)-lactate + water  (cytosol)

313. ethyl-benzoate esterase, c, EC 3.1.-.-
   ethanol + H+ + benzoate(1-) <-> ethyl benzoate + water  (cytosol)

314. ethyl-2-methylbutyrate esterase, c, EC 3.1.-.-
   ethanol + H+ + 2-methylbutyrate <-> ethyl 2-methylbutyrate + water  (cytosol)

315. flavin prenyltransferase, EC 2.5.1.129
   dimethylallyl phosphate + FMNH2 <-> hydrogenphosphate + prenyl-FMNH2  (cytosol)

316. sn-glycerol 3-phosphate:ubiquinone oxidoreductase (1.1.5.3)
   sn-glycerol 3-phosphate(2-) + FAD(3-) + H+ -> glycerone phosphate + FADH2(2-)  (mitochondrion)
   Genes: NP_012111.1

317. Electron-transferring-flavoprotein:ubiquinone oxidoreductase (1.5.5.1)
   FADH2(2-) + ubiquinone-6 <-> FAD(3-) + H+ + ubiquinol-6  (mitochondrion)
   Genes: NP_015001.1

318. (1.1.99.40)
   2-oxoglutarate + (S)-malate <-> (R)-2-hydroxyglutarate + oxaloacetate(2-)  (mitochondrion)
   Genes: NP_010103.1

319. (R)-2-hydroxyglutarate:pyruvate oxidoreductase [(R)-lactate-forming] (1.1.99.40)
   (R)-2-hydroxyglutarate + pyruvate -> 2-oxoglutarate + (R)-lactate  (mitochondrion)
   Genes: NP_010103.1

320. ferrocytochrome-c:hydrogen-peroxide oxidoreductase (1.11.1.5)
   2 ferrocytochrome c + hydrogen peroxide -> 2 ferricytochrome c + 2 water  (mitochondrion)
   Genes: NP_012992.1

321. Complex III (7.1.1.8), EC 1.10.2.2
   2 ferricytochrome c + 4 H+ + ubiquinol-6 -> 2 ferrocytochrome c + 4 H+ + ubiquinone-6  (mitochondrion)
   Genes: NP_010890.3

322. Complex IV - Ferrocytochrome-c:oxygen oxidoreductase (1.7.2.1|1.9.3.1), EC 7.1.1.9
   4 ferrocytochrome c + 8 H+ + dioxygen -> 4 ferricytochrome c + 2 water + 4 H+  (mitochondrion)
   Genes: NP_009306.1

323. (1.14.13.-)
   2-hexaprenyl-6-methoxy-3-methyl-1,4-benzoquinone + H+ + NADH(2-) + dioxygen -> 2-hexaprenyl-5-hydroxy-6-methoxy-3-methyl-1,4-benzoquinone + water + NAD(1-)  (mitochondrion)

324. Dihydrolipoamide:NAD+ oxidoreductase (1.8.1.4)
   (R)-dihydrolipoamide + NAD(1-) <-> H+ + (R)-lipoamide + NADH(2-)  (mitochondrion)
   Genes: NP_116635.1

325. NADH:ubiquinone oxidoreductase (1.6.5.2|1.6.5.9|1.6.5.11 )
   H+ + NADH(2-) + ubiquinone-6 -> NAD(1-) + ubiquinol-6  (mitochondrion)
   Genes: NP_013586.1 or NP_010198.1 or NP_013865.1

326. 1-Octanol:NAD+ oxidoreductase (1.1.1.1|1.1.1.73)
   octanal + H+ + NADH(2-) -> octan-1-ol + NAD(1-)  (mitochondrion)
   Genes: NP_013800.1

327. phospholipase C-type activity (3.1.4.3)_0_0_0_0_0_0_0_0_0_0_0_0_0_0_0_1_1_1_1_1_0_0_0_0_0, EC 3.1.4.-
   mannose-(inositol-P)2-ceramide, ceramide-1 (24C) + water -> D-mannose inositol phosphate 2 + ceramide A (C24)  (endoplasmic reticulum)

328. inositol phosphorylceramide synthase (2.7.1.-)_0_0_0_0_0_0_0_0_0_0_0_0_0_0_0_1_1_1_1_1_0_0_0_0_0
   ceramide A (C24) + 1-phosphatidyl-1D-myo-inositol(1-) -> 1,2-diacyl-sn-glycerol + inositol phosphorylceramide, ceramide-1 (24C)  (endoplasmic reticulum)

329. Mannosyl phosphorylinositol ceramide synthase (2.4.1.-)_0_0_0_0_0_0_0_0_0_0_0_0_0_0_0_1_1_1_1_1_0_0_0_0_0
   inositol phosphorylceramide, ceramide-1 (24C) + GDP-alpha-D-mannose(2-) -> mannose-inositol phosphorylceramide, ceramide-1 (24C) + GDP(3-) + H+  (endoplasmic reticulum)

330. mannosylinositol phosphoceramide inositolphosphotransferase (2.7.1.-)_0_0_0_0_0_0_0_0_0_0_0_0_0_0_0_1_1_1_1_1_0_0_0_0_0
   mannose-inositol phosphorylceramide, ceramide-1 (24C) + 1-phosphatidyl-1D-myo-inositol(1-) + 2 H+ -> 1,2-diacyl-sn-glycerol + mannose-(inositol-P)2-ceramide, ceramide-1 (24C)  (endoplasmic reticulum)